One subsystem of AGORA2 Bacillus cereus BAG6X1 2, a genome-scale metabolic model of Bacillus cereus BAG6X1 2, version 2.01: 10 reactions and 15 genes.

- L-Glutamate 1-semialdehyde ⇌ 5-Amino-4-oxopentanoate in the cytosol. glutamate-1-semialdehyde aminotransferase (EC 5.4.3.8), encoded by IEQ_RS19235 or IEQ_RS02055. MetaNetX MNXR2422.
- 2 5-Amino-4-oxopentanoate → 2 Water + proton + Porphobilinogen in the cytosol. Porphobilinogen Synthase (EC 4.2.1.24), encoded by IEQ_RS19240. Rhea 24067; KEGG R00036; MetaNetX MNXR103095.
- Water + 4 Porphobilinogen → Hydroxymethylbilane + 4 Ammonium in the cytosol. Hydroxymethylbilane Synthase (EC 2.5.1.61, 4.3.1.8), encoded by IEQ_RS19250. Rhea 13188; KEGG R00084; MetaNetX MNXR100658.
- Hydroxymethylbilane → Water + Uroporphyrinogen III in the cytosol. Uroporphyrinogen-Iii Synthase (EC 4.2.1.75), encoded by (IEQ_RS19245 or IEQ_RS09325 or WP_002122801.1) or (WP_002119248.1 or IEQ_RS10185). KEGG R03165; MetaNetX MNXR105139.
- 4 proton + Uroporphyrinogen III → 4 Carbon dioxide + Coproporphyrinogen III in the cytosol. Uroporphyrinogen Decarboxylase (Uroporphyrinogen Iii) (EC 4.1.1.37), encoded by IEQ_RS04475. KEGG R03197; MetaNetX MNXR105140.
- Coproporphyrinogen III + 2 proton + O2 → 2 Carbon dioxide + 2 Water + Protoporphyrinogen IX in the cytosol. Coproporphyrinogen Oxidase (O2 Required) (EC 1.3.3.3), encoded by IEQ_RS18545. Rhea 18260; KEGG R03220; MetaNetX MNXR96880.
- 3 O2 + 2 Protoporphyrinogen IX → 6 Water + 2 Protoporphyrin in the cytosol. protoporphyrin hydrolase (EC 1.3.3.4), encoded by IEQ_RS04485 or IEQ_RS10485. MetaNetX MNXR69777.
- Fe2+ + Protoporphyrin → 2 proton + Protoheme in the cytosol. Ferrochelatase, Cytosol, encoded by IEQ_RS04480. MetaNetX MNXR70157.
- Farnesyl diphosphate + Water + Protoheme → Heme O + Diphosphate in the cytosol. Heme O synthase (EC 2.5.1.-), encoded by IEQ_RS16720. MetaNetX MNXR83103.
- UroporphyrinogenI + 4 proton → 4 Carbon dioxide + Coproporphyrinogen I in the cytosol. uroporphyrinogen decarboxylase (uroporphyrinogen I) (EC 4.1.1.37), encoded by IEQ_RS04475. MetaNetX MNXR5289.

Genes: IEQ_RS18545, IEQ_RS04480, IEQ_RS19235, IEQ_RS02055, IEQ_RS16720, IEQ_RS19250, IEQ_RS19240, IEQ_RS04485, IEQ_RS10485, IEQ_RS19245, IEQ_RS09325, WP_002122801.1, WP_002119248.1, IEQ_RS10185, IEQ_RS04475

Subsystem: Heme synthesis